Gut microbiome atlas model msp_1099c: Pentose phosphate pathway
Organism: Bifidobacterium thermacidophilum (metagenomic species pangenome msp_1099c)
14 reactions.
The model file names no subsystems; reactions are grouped by the subsystem or pathway that their identifiers have in BiGG, VMH, KEGG or MetaCyc, so a group may be only a fragment of its pathway.

- ATP + D-Ribose -> ADP + ribose-5-phosphate in the cytosol. ATP:D-ribose 5-phosphotransferase (EC 2.7.1.15), no gene assigned.
- ATP + ribose-5-phosphate -> AMP + PRPP in the cytosol. ATP:D-ribose-5-phosphate pyrophosphotransferase (EC 2.7.6.1), no gene assigned.
- ribose-5-phosphate <-> D-Ribulose5-phosphate in the cytosol. D-Ribose-5-phosphate ketol-isomerase (EC 5.3.1.6), no gene assigned.
- NADP + 6-Phospho-D-gluconate <-> NADPH + CO2 + D-Ribulose5-phosphate in the cytosol. 6-Phospho-D-gluconate:NADP+ 2-oxidoreductase (decarboxylating) (EC 1.1.1.44), no gene assigned.
- D-Ribulose5-phosphate <-> D-Xylulose5-phosphate in the cytosol. D-Ribulose-5-phosphate 3-epimerase (EC 5.1.3.1), no gene assigned.
- Phosphate + H+ + D-Xylulose5-phosphate -> H2O + Glyceraldehyde3-phosphate + Acetylphosphate in the cytosol. D-Xylulose 5-phosphate D-glyceraldehyde-3-phosphate-lyase (EC 4.1.2.9), no gene assigned.
- deoxyribose-5-phosphate <-> Acetaldehyde + Glyceraldehyde3-phosphate in the cytosol. 2-Deoxy-D-ribose-5-phosphate acetaldehyde-lyase (EC 4.1.2.4), no gene assigned.
- Glyceraldehyde3-phosphate + Sedoheptulose7-phosphate -> ribose-5-phosphate + D-Xylulose5-phosphate in the cytosol. Sedoheptulose-7-phosphate:D-glyceraldehyde-3-phosphate (EC 2.2.1.1), no gene assigned.
- Ribose 1-phosphate <-> ribose-5-phosphate in the cytosol. D-Ribose 1,5-phosphomutase (EC 5.4.2.2, 5.4.2.7), no gene assigned.
- ATP + 2-keto-3-deoxygluconate -> ADP + 2-Keto-3-deoxy-6-phosphogluconate in the cytosol. ATP:2-dehydro-3-deoxy-D-gluconate 6-phosphotransferase (EC 2.7.1.45), no gene assigned.
- NADP + beta-D-Glucose 6-phosphate <-> NADPH + H+ + 6-phospho-D-glucono-1-5-lactone in the cytosol. beta-D-Glucose-6-phosphate:NADP+ 1-oxoreductase (EC 1.1.1.49), no gene assigned.
- H2O + 6-phospho-D-glucono-1-5-lactone -> H+ + 6-Phospho-D-gluconate in the cytosol. 6-Phospho-D-glucono-1,5-lactone lactonohydrolase (EC 3.1.1.31), no gene assigned.
- ADP + deoxyribose-5-phosphate <-> ATP + Thyminose in the cytosol. Deoxyribokinase (EC 2.7.1.15), no gene assigned.
- ATP + Glycerate -> ADP + 2-Phospho-D-glycerate in the cytosol. glycerate kinase (EC 2.7.1.31), no gene assigned.